Organism: Homo sapiens
Category: Metabolite Pathway / Metabolic

Reactions and transport:
1. NADH + Dihydroxyacetone phosphate + Hydrogen Ion => NAD + Glycerol 3-phosphate; catalysed by Glycerol-3-phosphate dehydrogenase [NAD(+)], cytoplasmic (GPD1)
2. Isotetracosanoyl-CoA + Glycerol 3-phosphate => Coenzyme A + LPA(i-24:0/0:0); catalysed by Glycerol-3-phosphate acyltransferase 1, mitochondrial (GPAM)
3. Isoheptadecanoyl-CoA + LPA(i-24:0/0:0) => Coenzyme A + PA(i-24:0/i-17:0); catalysed by 1-acyl-sn-glycerol-3-phosphate acyltransferase alpha (AGPAT1)
4. Water + PA(i-24:0/i-17:0) => DG(i-24:0/i-17:0/0:0) + Phosphate; catalysed by Phosphatidate phosphatase LPIN1 (LPIN1)
5. DG(i-24:0/i-17:0/0:0) + Isopentadecanoyl-CoA => Coenzyme A + TG(i-24:0/i-17:0/i-15:0); catalysed by Diacylglycerol O-acyltransferase 1 (DGAT1)

Linked pathways:
Glycolysis via Dihydroxyacetone phosphate

Proteins:
Glycerol-3-phosphate acyltransferase 1, mitochondrial (GPAM, Q9HCL2); Glycerol-3-phosphate dehydrogenase [NAD(+)], cytoplasmic (GPD1, P21695); 1-acyl-sn-glycerol-3-phosphate acyltransferase alpha (AGPAT1, Q99943); Diacylglycerol O-acyltransferase 1 (DGAT1, O75907); Phosphatidate phosphatase LPIN1 (LPIN1, Q14693)

Metabolites:
Coenzyme A; DG(i-24:0/i-17:0/0:0); Dihydroxyacetone phosphate; Glycerol 3-phosphate; Hydrogen Ion; Isoheptadecanoyl-CoA; Isopentadecanoyl-CoA; Isotetracosanoyl-CoA; LPA(i-24:0/0:0); NAD; NADH; PA(i-24:0/i-17:0); Phosphate; TG(i-24:0/i-17:0/i-15:0); Water

Summary:
A triglyceride (TG, triacylglycerol, TAG, or triacylglyceride) is an ester derived from glycerol and three fatty acids. Triglycerides are the main constituents of body fat in humans and other animals, as well as vegetable fat. They are also present in the blood to enable the bidirectional transference of adipose fat and blood glucose from the liver, and are a major component of human skin oils. (Wikipedia) De novo biosynthesis of triglycerides is also known as the phosphatidic acid pathway, and it is mainly associated with the liver and adipose tissue. All membrane-localized enzymes are coloured dark green in the image. First, dihydroxyacetone phosphate (or glycerone phosphate) from glycolysis is used by the cytosolic enzyme glycerol-3-phosphate dehydrogenase [NAD(+)] to synthesize sn-glycerol 3-phosphate. Second, the mitochondrial outer membrane enzyme glycerol-3-phosphate acyltransferase esterifies an acyl-group to the sn-1 position of sn-glycerol 3-phosphate to form 1-acyl-sn-glycerol 3-phosphate (lysophosphatidic acid or LPA). The next three steps are localized to the endoplasmic reticulum membrane. The enzyme 1-acyl-sn-glycerol-3-phosphate acyltransferase converts LPA into phosphatidic acid (1,2-diacyl-sn-glycerol 3-phosphate) by esterifying an acyl-group to the sn-2 position of the glycerol backbone. Next, magnesium-dependent phosphatidate phosphatase catalyzes the conversion of phosphatidic acid into diacylglycerol. Last, the enzyme diacylglycerol O-acyltransferase synthesizes triacylglycerol from diacylglycerol and a fatty acyl-CoA.

References:
PMID 18238778, PMID 21873652, PMID 16214399, PMID 8944226, PMID 24549054, PMID 7772607, PMID 14702039, PMID 17974005

Pathway: De Novo Triacylglycerol Biosynthesis TG(i-24:0/i-17:0/i-15:0) (SMP0043139, PW044043)